glycine biosynthesis II in Holdemania filiformis
Subsystem of 61171.0 (lanl/friendlyNets), a genome-scale metabolic model of Holdemania filiformis. It holds 3 reactions.
The model file names no subsystems; reactions are grouped by the subsystem or pathway that their identifiers have in BiGG, VMH, KEGG or MetaCyc, so a group may be only a fragment of its pathway.

reaction | equation | compartment | EC | gene rule | PMID
rxn25042_c0: RXN-8629 | DIHYDROLIPOYL-GCVH + NAD => PROTEIN-LIPOYLLYSINE + NADH + H+ | cytosol | 1.8.1.4 | - | -
rxn19764_c0: glycine:H-protein-lipoyllysine oxidoreductase (decarboxylating, acceptor-amino-methylating) | Glycine + H+ + PROTEIN-LIPOYLLYSINE => CO2 + AMINOMETHYLDIHYDROLIPOYL-GCVH | cytosol | 1.4.4.2 | - | -
rxn19766_c0: [protein]-8-S-aminomethyldihydrolipoyllysine:tetrahydrofolate aminomethyltransferase (ammonia-forming) | AMINOMETHYLDIHYDROLIPOYL-GCVH + Tetrahydrofolate => NH3 + 5-10-Methylenetetrahydrofolate + DIHYDROLIPOYL-GCVH | cytosol | 2.1.2.10 | - | -